# Cardiolipin Biosynthesis CL(a-13:0/a-25:0/i-20:0/a-17:0)[rac] (SMP0425837)

Organism: Mus musculus
Category: Metabolite Pathway / Metabolic

## Summary
Cardiolipin (CL) is an important component of the inner mitochondrial membrane where it constitutes about 20% of the total lipid composition. It is essential for the optimal function of numerous enzymes that are involved in mitochondrial energy metabolism (Wikipedia). Cardiolipin biosynthesis occurs mainly in the mitochondria, but there also exists an alternative synthesis route for CDP-diacylglycerol that takes place in the endoplasmic reticulum. This second route may supplement this pathway. All membrane-localized enzymes are coloured dark green in the image. First, dihydroxyacetone phosphate (or glycerone phosphate) from glycolysis is used by the cytosolic enzyme glycerol-3-phosphate dehydrogenase [NAD(+)] to synthesize sn-glycerol 3-phosphate. Second, the mitochondrial outer membrane enzyme glycerol-3-phosphate acyltransferase esterifies an acyl-group to the sn-1 position of sn-glycerol 3-phosphate to form 1-acyl-sn-glycerol 3-phosphate (lysophosphatidic acid or LPA). Third, the enzyme 1-acyl-sn-glycerol-3-phosphate acyltransferase converts LPA into phosphatidic acid (PA or 1,2-diacyl-sn-glycerol 3-phosphate) by esterifying an acyl-group to the sn-2 position of the glycerol backbone. PA is then transferred to the inner mitochondrial membrane to continue cardiolipin synthesis. Fourth, magnesium-dependent phosphatidate cytidylyltransferase catalyzes the conversion of PA into CDP-diacylglycerol. Fifth, CDP-diacylglycerol--glycerol-3-phosphate 3-phosphatidyltransferase synthesizes phosphatidylglycerophosphate (PGP). Sixth, phosphatidylglycerophosphatase and protein-tyrosine phosphatase dephosphorylates PGP to form phosphatidylglycerol (PG). Last, cardiolipin synthase catalyzes the synthesis of cardiolipin by transferring a phosphatidyl group from a second CDP-diacylglycerol to PG. It requires a divalent metal cation cofactor.

## Reactions among these elements
1. Dihydroxyacetone phosphate + NADH => Glycerol 3-phosphate + NAD; enzyme: Glycerol-3-phosphate dehydrogenase [NAD(+)], cytoplasmic (Gpd1)
2. Anteisotridecanoyl-CoA + Glycerol 3-phosphate => Coenzyme A + LysoPA(a-13:0/0:0); enzyme: Glycerol-3-phosphate acyltransferase
3. LysoPA(a-13:0/0:0) + Anteisopentacosanoyl-CoA => PA(a-13:0/a-25:0) + Coenzyme A; enzyme: 1-Acyl-sn-glycerol-3-phosphate acyltransferase epsilon
4. Cytidine triphosphate + PA(a-13:0/a-25:0) => Pyrophosphate + CDP-DG(a-13:0/a-25:0); enzyme: Phosphatidate cytidylyltransferase 2
5. CDP-DG(a-13:0/a-25:0) + Glycerol 3-phosphate => PGP(a-13:0/a-25:0) + Cytidine monophosphate; enzyme: CDP-diacylglycerol--glycerol-3-phosphate 3-phosphatidyltransferase, mitochondrial

## Proteins
Glycerol-3-phosphate dehydrogenase [NAD(+)], cytoplasmic (Gpd1, P13707); Glycerol-3-phosphate dehydrogenase [NAD(+)], cytoplasmic (Gpd1, Q5DTS5); 1-Acyl-sn-glycerol-3-phosphate acyltransferase epsilon (Agpat5, Q9D1E8); 1-acyl-sn-glycerol-3-phosphate acyltransferase epsilon (Agpat5, Q8CGN6); Phosphatidate cytidylyltransferase 2 (Cds2, Q99L43); Phosphatidate cytidylyltransferase 2 (Cds2, Q6NSU1); CDP-diacylglycerol--glycerol-3-phosphate 3-phosphatidyltransferase, mitochondrial (Pgs1, Q8BHF7); CDP-diacylglycerol--glycerol-3-phosphate 3-phosphatidyltransferase, mitochondrial (Pgs1, Q8R4R7); Phosphatidylglycerophosphatase and protein-tyrosine phosphatase 1 (Ptpmt1, Q66GT5); Phosphatidylglycerophosphatase and protein-tyrosine phosphatase 1 (Ptpmt1, Q9D622); Glycerol-3-phosphate acyltransferase; Cardiolipin synthase

## Genes in the diagram
Gpam, Crls1

## Metabolites
Anteisopentacosanoyl-CoA; Anteisotridecanoyl-CoA; CDP-DG(a-13:0/a-25:0); CDP-DG(i-20:0/a-17:0); Coenzyme A; Cytidine monophosphate; Cytidine triphosphate; Dihydroxyacetone phosphate; Glycerol 3-phosphate; Hydrogen Ion; LysoPA(a-13:0/0:0); NAD; NADH; PA(a-13:0/a-25:0); PG(16:0/16:0); PGP(a-13:0/a-25:0); Phosphate; Pyrophosphate; Water

## References
PMID 3027100, PMID 3755721, PMID 3015943, PMID 1721057, PMID 16682971, PMID 16141072